One subsystem of PS (uditakankananonononono/mega27-02-virtual-cell), a genome-scale metabolic model of an organism or community that the file does not name: 9 reactions and 7 genes.
The model file names no subsystems; reactions are grouped by the subsystem or pathway that their identifiers have in BiGG, VMH, KEGG or MetaCyc, so a group may be only a fragment of its pathway.

1. Glucose 6 phosphate isomerase, EC 5.1.3.15, 5.3.1.9
   D-Glucose 6-phosphate <-> Beta D glucose 6 phosphate  (cytosol)
   Genes: Dsui_1239
   MetaNetX MNXR99909

2. Ribose-5-phosphate isomerase, EC 5.3.1.6
   Alpha-D-Ribose 5-phosphate <-> D-Ribulose 5-phosphate  (cytosol)
   Genes: Dsui_1574
   MetaNetX MNXR104084

3. Ribulose 5-phosphate 3-epimerase, EC 5.1.3.1
   D-Ribulose 5-phosphate <-> D-Xylulose 5-phosphate  (cytosol)
   Genes: Dsui_0221
   Rhea 13677, 13678; KEGG R01529; MetaNetX MNXR104083

4. Phosphoketolase (xylulose-5-phosphate utilizing)
   Phosphate + D-Xylulose 5-phosphate -> Acetyl phosphate + Glyceraldehyde 3-phosphate + H2O  (cytosol)
   Genes: Dsui_0424

5. Transketolase, EC 2.2.1.1
   Alpha-D-Ribose 5-phosphate + D-Xylulose 5-phosphate <-> Glyceraldehyde 3-phosphate + Sedoheptulose 7-phosphate  (cytosol)
   Genes: Dsui_1561
   MetaNetX MNXR104868

6. Transketolase, EC 2.2.1.1
   D-Erythrose 4-phosphate + D-Xylulose 5-phosphate <-> D-Fructose 6-phosphate + Glyceraldehyde 3-phosphate  (cytosol)
   Genes: Dsui_1561
   Rhea 27626, 27627; KEGG R01830; MetaNetX MNXR104869

7. Phosphofructokinase (s7p), EC 2.7.1.11
   ATP + Sedoheptulose 7-phosphate -> ADP + H+ + Sedoheptulose 1,7-bisphosphate  (cytosol)
   Genes: Dsui_3261
   Rhea 31443, 31444; KEGG R01843; MetaNetX MNXR102510

8. Sedoheptulose 1,7-bisphosphate D-glyceraldehyde-3-phosphate-lyase, EC 4.1.2.13
   Sedoheptulose 1,7-bisphosphate <-> Dihydroxyacetone phosphate + D-Erythrose 4-phosphate  (cytosol)
   Genes: Dsui_0050
   Rhea 30167, 30168; KEGG R01829; MetaNetX MNXR99461

9. Sedoheptulose-bisphosphatase, EC 3.1.3.11, 3.1.3.37
   H2O + Sedoheptulose 1,7-bisphosphate -> Phosphate + Sedoheptulose 7-phosphate  (cytosol)
   Rhea 17461, 17462; KEGG R01845; MetaNetX MNXR104279

Genes: Dsui_0050, Dsui_1239, Dsui_3261, Dsui_0424, Dsui_0221, Dsui_1574, Dsui_1561

Subsystem: Pentose phosphate pathway